A KEGG organism pathway
Organism: Streptococcus constellatus subsp. pharyngis C818 (Prokaryotes > Bacteria > Bacilli > Streptococcus)
Projected from a reference pathway through KEGG orthologs, so not all of it need apply to this organism.

Reaction sequence 1:
1) D-Galactose <=> alpha-D-Galactose (R10619, EC 5.1.3.3). Catalysed by aldose 1-epimerase: galM (SCR2_0077).
2) alpha-D-Galactose => alpha-D-Galactose 1-phosphate. ATP + alpha-D-Galactose <=> ADP + alpha-D-Galactose 1-phosphate (R01092, EC 2.7.1.6). Catalysed by galactokinase: galK (SCR2_0747).
3) alpha-D-Galactose 1-phosphate + UDP-glucose <=> UDP-alpha-D-galactose + D-Glucose 1-phosphate. UDP-glucose + alpha-D-Galactose 1-phosphate <=> D-Glucose 1-phosphate + UDP-alpha-D-galactose (R00955, EC 2.7.7.12). Catalysed by UDPglucose--hexose-1-phosphate uridylyltransferase: SCR2_0748.
4) UDP-alpha-D-galactose <=> UDP-glucose. UDP-glucose <=> UDP-alpha-D-galactose (R00291, EC 5.1.3.2). Catalysed by UDP-glucose 4-epimerase: galE (SCR2_1126), galE1 (SCR2_1886).

Further reactions:
* D-Tagatose 6-phosphate <=> D-Tagatose 1,6-bisphosphate. D-Tagatose 6-phosphate + ATP <=> D-Tagatose 1,6-bisphosphate + ADP (R03236, EC 2.7.1.11, 2.7.1.144). Catalysed by 6-phosphofructokinase 1: pfkA (SCR2_0694); tagatose 6-phosphate kinase: lacC (SCR2_1367).
* D-Tagatose 1,6-bisphosphate <=> Glycerone phosphate + D-Glyceraldehyde 3-phosphate (R01069, EC 4.1.2.40). Catalysed by tagatose 1,6-diphosphate aldolase: lacD (SCR2_0076), lacD1 (SCR2_1374).
* D-Tagatose 6-phosphate <=> D-Tagatose 1,6-bisphosphate. CTP + D-Tagatose 6-phosphate <=> CDP + D-Tagatose 1,6-bisphosphate (R03237, EC 2.7.1.11). Catalysed by 6-phosphofructokinase 1: pfkA.
* D-Tagatose 6-phosphate <=> D-Tagatose 1,6-bisphosphate. UTP + D-Tagatose 6-phosphate <=> UDP + D-Tagatose 1,6-bisphosphate (R03238, EC 2.7.1.11). Catalysed by 6-phosphofructokinase 1: pfkA.
* D-Tagatose 6-phosphate <=> D-Tagatose 1,6-bisphosphate. ITP + D-Tagatose 6-phosphate <=> IDP + D-Tagatose 1,6-bisphosphate (R03239, EC 2.7.1.11). Catalysed by 6-phosphofructokinase 1: pfkA.
* Lactose => alpha-D-Glucose + D-Galactose. Lactose + H2O <=> alpha-D-Glucose + D-Galactose (R01678, EC 3.2.1.23). Catalysed by beta-galactosidase: lacZ (SCR2_1366).
* alpha-D-Glucose <=> alpha-D-Glucose 6-phosphate. ATP + alpha-D-Glucose <=> ADP + alpha-D-Glucose 6-phosphate (R01786, EC 2.7.1.2). Catalysed by glucokinase: glcK (SCR2_0958).
* Lactose => Lactose 6'-phosphate. Protein N(pi)-phospho-L-histidine + Lactose <=> Protein histidine + Lactose 6'-phosphate (R04393, EC 2.7.1.207). Catalysed by lactose PTS system EIIA component: lacF (SCR2_1364); lactose PTS system EIICB component: lacE (SCR2_1363).
* Lactose 6'-phosphate => D-Galactose 6-phosphate. Lactose 6'-phosphate + H2O <=> beta-D-Glucose + D-Galactose 6-phosphate (R03256, EC 3.2.1.85). Catalysed by 6-phospho-beta-galactosidase: lacG (SCR2_1362).
* D-Galactose 6-phosphate <=> D-Tagatose 6-phosphate (R03240, EC 5.3.1.26). Catalysed by galactose-6-phosphate isomerase: lacA (SCR2_1371), lacB (SCR2_1372).
* Galactan => D-Galactose. Galactan + H2O <=> D-Galactose + Galactan (R01105, EC 3.2.1.23). Catalysed by beta-galactosidase: lacZ; beta-galactosidase: SCR2_0070.
* Sucrose => D-Glucose + D-Fructose. Sucrose + H2O <=> D-Fructose + D-Glucose (R00801, EC 3.2.1.26). Catalysed by beta-fructofuranosidase: scrB (SCR2_1555).
* Raffinose => Melibiose. Raffinose + H2O <=> Melibiose + D-Fructose (R02410, EC 3.2.1.26). Catalysed by beta-fructofuranosidase: scrB.
* Stachyose => D-Gal alpha 1->6D-Gal alpha 1->6D-Glucose. Stachyose + H2O <=> D-Gal alpha 1->6D-Gal alpha 1->6D-Glucose + D-Fructose (R03635, EC 3.2.1.26). Catalysed by beta-fructofuranosidase: scrB.
* D-Glucose 1-phosphate <=> UDP-glucose. UTP + D-Glucose 1-phosphate <=> Diphosphate + UDP-glucose (R00289, EC 2.7.7.9). Catalysed by UTP--glucose-1-phosphate uridylyltransferase: galU (SCR2_1707).
* D-Glucose 1-phosphate <=> alpha-D-Glucose 6-phosphate (R00959, EC 5.4.2.2). Catalysed by phosphoglucomutase: SCR2_0662, pgm (SCR2_0726).
* N-Acetyl-D-galactosamine => N-Acetyl-D-galactosamine 6-phosphate. N-Acetyl-D-galactosamine + Protein N(pi)-phospho-L-histidine <=> N-Acetyl-D-galactosamine 6-phosphate + Protein histidine (R08366, EC 2.7.1.-). Catalysed by N-acetylgalactosamine PTS system EIIA component: SCR2_1592, SCR2_1651; N-acetylgalactosamine PTS system EIIB component: SCR2_1590; N-acetylgalactosamine PTS system EIIC component: SCR2_1589; N-acetylgalactosamine PTS system EIID component: SCR2_1588.
* D-Galactosamine 6-phosphate => D-Tagatose 6-phosphate. D-Galactosamine 6-phosphate + H2O <=> D-Tagatose 6-phosphate + Ammonia (R08365, EC 3.5.99.-). Catalysed by D-galactosamine 6-phosphate deaminase/isomerase: SCR2_0075.
* D-Galactosamine => D-Galactosamine 6-phosphate. D-Galactosamine + Protein N(pi)-phospho-L-histidine <=> D-Galactosamine 6-phosphate + Protein histidine (R08367, EC 2.7.1.-). Catalysed by N-acetylgalactosamine PTS system EIIA component: SCR2_1592, SCR2_1651.

This pathway is Galactose metabolism - Streptococcus constellatus subsp. pharyngis C818.
KEGG pathway scos00052
Class: Metabolism > Carbohydrate metabolism

Modules complete in this genome:
* Galactose degradation, Leloir pathway, galactose => alpha-D-glucose-1P (M00632)
* UDP-Gal biosynthesis, Gal => UDP-Gal (M00554)
